bin78.mdl (vicru93/Community-scale-metabolic-modelling-in-AD): genome-scale metabolic model of an organism or community that the file does not name
File bin78.mdl.xml in the GitHub repository vicru93/Community-scale-metabolic-modelling-in-AD.

The model has 977 reactions, 946 metabolites and 1067 genes. Metabolites by compartment: cytosol 843, extracellular space 103.
The model file names no subsystems; reactions are grouped by the subsystem or pathway that their identifiers have in BiGG, VMH, KEGG or MetaCyc, so a group may be only a fragment of its pathway.

Subsystems (reactions, genes):
- Reactions with no subsystem: 106, 251
- Exchange and demand reactions: 105, 0
- Purine metabolism: 59, 69
- Transport: 56, 98
- Glycerophospholipid metabolism: 55, 18
- Pyrimidine metabolism: 48, 54
- Fatty acid biosynthesis: 36, 17
- Glycine, serine and threonine metabolism: 19, 51
- Porphyrin and chlorophyll metabolism: 19, 11
- Cysteine and methionine metabolism: 17, 38
- Lysine biosynthesis: 16, 19
- Arginine and proline metabolism: 16, 28
- Histidine metabolism: 15, 27
- Phenylalanine, tyrosine and tryptophan biosynthesis: 15, 20
- Transport, Inner Membrane: 15, 21
- Glycolysis / Gluconeogenesis: 14, 42
- Transport, extracellular: 13, 18
- Fatty acid elongation: 13, 3
- Valine, leucine and isoleucine biosynthesis: 13, 32
- Nicotinate and nicotinamide metabolism: 13, 22
- Alanine, aspartate and glutamate metabolism: 13, 44
- Pantothenate and CoA biosynthesis: 12, 20
- Lipopolysaccharide biosynthesis: 12, 22
- Terpenoid backbone biosynthesis: 11, 10
- Folate biosynthesis: 10, 8
- One carbon pool by folate: 10, 11
- Ubiquinone and other terpenoid-quinone biosynthesis: 10, 15
- Riboflavin metabolism: 9, 7
- Cell Envelope Biosynthesis: 9, 6
- Amino sugar and nucleotide sugar metabolism: 9, 12
- Inorganic Ion Transport and Metabolism: 9, 19
- Peptidoglycan biosynthesis: 8, 10
- Valine, leucine and isoleucine degradation: 8, 9
- Cofactor and Prosthetic Group Biosynthesis: 8, 2
- Citrate cycle (TCA cycle): 7, 17
- Pentose phosphate pathway: 7, 16
- Transport, Outer Membrane Porin: 7, 1
- Nitrogen metabolism: 6, 10
- Alternate Carbon Metabolism: 6, 6
- Glyoxylate and dicarboxylate metabolism: 6, 10
- Pyruvate metabolism: 6, 10
- biotin biosynthesis I: 6, 6
- Galactose metabolism: 5, 4
- Starch and sucrose metabolism: 5, 6
- Propanoate metabolism: 5, 26
- Thiamine metabolism: 5, 8
- Lysine degradation: 4, 9
- Pentose and glucuronate interconversions: 4, 8
- Methane metabolism: 4, 4
- superpathway of chorismate metabolism: 4, 1
- Murein Recycling: 4, 2
- molybdenum cofactor biosynthesis: 4, 11
- Oxidative Phosphorylation: 3, 3
- Fructose and mannose metabolism: 3, 3
- Fatty Acid Degradation: 3, 3
- Phenylalanine metabolism: 3, 21
- Butanoate metabolism: 3, 14
- Citric Acid Cycle: 3, 14
- D-Glutamine and D-glutamate metabolism: 3, 4
- Amino Acid Metabolism: 2, 9
- Cysteine Metabolism: 2, 8
- Taurine and hypotaurine metabolism: 2, 2
- Biotin metabolism: 2, 1
- Glutathione metabolism: 2, 6
- D-Alanine metabolism: 2, 6
- aerobic respiration I (cytochrome c): 2, 3
- Vitamin B6 metabolism: 2, 6
- beta-Alanine metabolism: 2, 4
- long-chain fatty acid activation: 2, 4
- Glycerolipid metabolism: 2, 4
- Nucleotide Salvage Pathway: 2, 2
- superpathway of (Kdo)2-lipid A biosynthesis: 1, 4
- Selenoamino acid metabolism: 1, 2
- poly(ribitol phosphate) wall teichoic acid biosynthesis I (B. subtilis): 1, 2
- L-lysine biosynthesis I: 1, 2
- Peptidoglycan Metabolism: 1, 2
- Purine and Pyrimidine Biosynthesis: 1, 2
- rubber biosynthesis: 1, 2
- Tyrosine metabolism: 1, 2
- Sulfur metabolism: 1, 1
- enterobacterial common antigen biosynthesis: 1, 2
- hydrogen oxidation III (anaerobic, NADP): 1, 2
- Selenocompound metabolism: 1, 1
- Carbon fixation in photosynthetic organisms: 1, 6
- Carbon fixation pathways in prokaryotes: 1, 2
- trehalose biosynthesis I: 1, 2
- Nucleotide Metabolism: 1, 2
- 9-decynoate biosynthesis: 1, 3
- muropeptide degradation: 1, 2
- sedoheptulose bisphosphate bypass: 1, 2
- Fatty acid activation: 1, 4
- thiazole biosynthesis II (aerobic bacteria): 1, 2
- S-methyl-5'-thioadenosine degradation III: 1, 2
- superpathway of branched chain amino acid biosynthesis: 1, 2
- bis(tungstenpterin) cofactor biosynthesis: 1, 6
- ARG transport: 1, 2
- methylerythritol phosphate pathway I: 1, 2
- thioredoxin pathway: 1, 2
- glycogen degradation I: 1, 2
- thiazole component of thiamine diphosphate biosynthesis I: 1, 6
- Tryptophan metabolism: 1, 0
- aminopropanol phosphate biosynthesis II: 1, 0
- Transport, Nuclear: 1, 0
- L-lysine degradation VII: 1, 0
- Transport, Mitochondrial: 1, 0
- Teichoic acid biosynthesis: 1, 0
- superpathway of phospholipid biosynthesis I (bacteria): 1, 0

Biomass reaction GramNegativeBiomass: 0.0121667 DNA + 0.544167 Protein + 0.191167 mRNA + 0.00160004 CoA + 0.00160004 ACP + 0.00160004 NAD + 0.00160004 NADP + 0.00160004 K+ + 0.00160004 Mg + 0.00160004 fe3 + 0.00160004 Ca2+ + 0.00160004 Cl- + 0.00160004 Co2+ + 0.00160004 Cu2+ + 0.00160004 FAD + 0.00160004 Fe2+ + 0.00160004 Mn2+ + 0.00160004 Sulfate + 0.00160004 Zn2+ + 0.00160004 Pyridoxal phosphate + 0.00160004 Riboflavin + 0.00160004 S-Adenosyl-L-methionine + 0.00160004 10-Formyltetrahydrofolate + 0.00160004 Tetrahydrofolate + 0.00160004 5-Methyltetrahydrofolate + 0.00160004 GSH + 0.00160004 Heme + 0.00160004 Siroheme + 0.00160004 Spermidine + 0.00160004 Putrescine + 0.00160004 TPP + 0.00160004 Ubiquinone-8 + 0.00160004 2-Demethylmenaquinone 8 + 0.00160004 Menaquinone 8 + 0.00160004 Calomide + 0.0248035 Stearoylcardiolipin (B. subtilis) + 0.0248035 Phosphatidylglycerol dioctadecanoyl + 0.0248035 phosphatidylethanolamine dioctadecanoyl + 0.0320793 Lauroyl-KDO2-lipid IV(A) + 0.0320793 Bactoprenyl diphosphate + 0.0320793 Peptidoglycan polymer (n subunits) + 40 ATP + 40 H2O => 0.00160004 apo-ACP + 39.9984 Phosphate + 0.00160004 Dimethylbenzimidazole + 0.00160004 Cobinamide + 0.0320793 Peptidoglycan polymer (n-1 subunits) + 40 ADP + 40 H+ + Biomass